A KEGG organism pathway
Organism: Dendronephthya gigantea (soft corals) (Eukaryotes > Animals > other Eumetazoa > Cnidarians) (part 7 of 9)
Derived from the reference map by orthology, which does not show that the pathway is active here.

## Further reactions
* UMP <=> Uridine. dCTP + Uridine <=> dCDP + UMP (R02327). Catalysed by uridine kinase: 114518868, 114522880.
* UMP <=> Uridine. dUTP + Uridine <=> dUDP + UMP (R02332). Catalysed by uridine kinase: 114518868, 114522880.
* Riboflavin <=> FMN. FMN + H2O <=> Riboflavin + Orthophosphate (R00548, EC 3.1.3.2). Catalysed by tartrate-resistant acid phosphatase type 5: 114517008, 114524523, 114532654; low molecular weight phosphotyrosine protein phosphatase: 114544844; lysosomal acid phosphatase: 114530990.
* FAD <=> FMN. FAD + H2O <=> AMP + FMN (R00160, EC 3.6.1.9). Catalysed by ectonucleotide pyrophosphatase/phosphodiesterase family member 1/3: 114527256.
* Thiamin diphosphate <=> Thiamin monophosphate. Thiamin diphosphate + H2O <=> Thiamin monophosphate + Orthophosphate (R00615, EC 3.6.1.15). Catalysed by nucleoside-triphosphatase: 114524454.
* Thiamin diphosphate <=> Thiamin triphosphate. Thiamin triphosphate + H2O <=> Thiamin diphosphate + Orthophosphate (R00618, EC 3.6.1.28). Catalysed by thiamine-triphosphatase: 114517735.
* Thiamin diphosphate <=> Thiamin triphosphate. Thiamin diphosphate + ADP <=> Thiamin triphosphate + AMP (R11319, EC 2.7.4.3). Catalysed by adenylate kinase: 114522252, 114527438, 114530290.
* 1-Phosphatidyl-D-myo-inositol <=> Inositol 1-phosphate. 1-Phosphatidyl-D-myo-inositol + H2O <=> Inositol 1-phosphate + 1,2-Diacyl-sn-glycerol (R03332, EC 3.1.4.11). Catalysed by phosphatidylinositol phospholipase C, gamma-1: 114516528, 114516606; phosphatidylinositol phospholipase C, delta: 114527324; phosphatidylinositol phospholipase C, beta: 114517729, 114517878.
* Inositol 1-phosphate <=> myo-Inositol. Inositol 1-phosphate + H2O <=> myo-Inositol + Orthophosphate (R01185, EC 3.1.3.25). Catalysed by myo-inositol-1(or 4)-monophosphatase: 114516945.
* myo-Inositol <=> 2,4,6/3,5-Pentahydroxycyclohexanone. myo-Inositol + NAD+ <=> 2,4,6/3,5-Pentahydroxycyclohexanone + NADH + H+ (R01183, EC 1.1.1.18). Catalysed by myo-inositol 2-dehydrogenase / D-chiro-inositol 1-dehydrogenase: 114526940, 114527680, 114527681.
* myo-Inositol + CDP-diacylglycerol <=> 1-Phosphatidyl-D-myo-inositol. CDP-diacylglycerol + myo-Inositol <=> CMP + 1-Phosphatidyl-D-myo-inositol (R01802, EC 2.7.8.11). Catalysed by CDP-diacylglycerol--inositol 3-phosphatidyltransferase: 114523953, 114523995, 114532981, 114533031.
* 1-Phosphatidyl-D-myo-inositol <=> 1-Phosphatidyl-1D-myo-inositol 3-phosphate. ATP + 1-Phosphatidyl-D-myo-inositol <=> ADP + 1-Phosphatidyl-1D-myo-inositol 3-phosphate (R03362, EC 2.7.1.137, 2.7.1.154). Catalysed by phosphatidylinositol 3-kinase: 114529311; phosphatidylinositol-4-phosphate 3-kinase: 114516438.
* 1-Phosphatidyl-D-myo-inositol <=> 1-Phosphatidyl-1D-myo-inositol 3-phosphate. 1-Phosphatidyl-1D-myo-inositol 3-phosphate + H2O <=> 1-Phosphatidyl-D-myo-inositol + Orthophosphate (R03363, EC 3.1.3.67). Catalysed by phosphatidylinositol-3,4,5-trisphosphate 3-phosphatase and dual-specificity protein phosphatase PTEN: 114531075.
* 1-Phosphatidyl-D-myo-inositol <=> 1-Phosphatidyl-1D-myo-inositol 4-phosphate. 1-Phosphatidyl-1D-myo-inositol 4-phosphate + H2O <=> 1-Phosphatidyl-D-myo-inositol + Orthophosphate (R11680, EC 3.1.3.-). Catalysed by phosphatidylinositol 4-phosphatase: 114516885; phosphatidylinositol 4-phosphatase: 114538024.
* 1-Phosphatidyl-1D-myo-inositol 4-phosphate <=> 1-Phosphatidyl-D-myo-inositol 4,5-bisphosphate. 1-Phosphatidyl-D-myo-inositol 4,5-bisphosphate + H2O <=> 1-Phosphatidyl-1D-myo-inositol 4-phosphate + Orthophosphate (R04404, EC 3.1.3.36). Catalysed by inositol polyphosphate 5-phosphatase INPP5B/F: 114543218; inositol polyphosphate 5-phosphatase INPP5E: 114533574; synaptojanin: 114531045.
* 1-Phosphatidyl-1D-myo-inositol 4-phosphate <=> 1-Phosphatidyl-1D-myo-inositol 3,4-bisphosphate. ATP + 1-Phosphatidyl-1D-myo-inositol 4-phosphate <=> ADP + 1-Phosphatidyl-1D-myo-inositol 3,4-bisphosphate (R05795, EC 2.7.1.154). Catalysed by phosphatidylinositol-4-phosphate 3-kinase: 114516438.
* 1-Phosphatidyl-1D-myo-inositol 3,4-bisphosphate <=> 1-Phosphatidyl-1D-myo-inositol 3-phosphate. 1-Phosphatidyl-1D-myo-inositol 3,4-bisphosphate + H2O <=> 1-Phosphatidyl-1D-myo-inositol 3-phosphate + Orthophosphate (R07299, EC 3.1.3.66). Catalysed by inositol polyphosphate-4-phosphatase: 114521635.
* (GlcN)1 (Ino-P)1 <=> 6-(alpha-D-glucosaminyl)-1D-myo-inositol. G00144 + H2O <=> 6-(alpha-D-glucosaminyl)-1D-myo-inositol + Phosphatidate (R06623, EC 3.1.4.50). Catalysed by glycosylphosphatidylinositol phospholipase D: 114523470.
* (GlcN)1 (Ino(acyl)-P)1 (Man)3 (EtN)1 (P)1 <=> (GlcN)1 (Ino(acyl)-P)1 (Man)4 (EtN)1 (P)1. Dolichyl phosphate D-mannose + G00149 <=> Dolichyl phosphate + G00140 (R07129, EC 2.4.1.-). Catalysed by GPI mannosyltransferase 4: 114521407.
* (GlcN)1 (Ino(acyl)-P)1 (Man)4 (EtN)1 (P)1 <=> (GlcN)1 (Ino(acyl)-P)1 (Man)4 (EtN)2 (P)2. Phosphatidylethanolamine + G00140 <=> 1,2-Diacyl-sn-glycerol + G00141 (R05923, EC 2.7.-.-). Catalysed by GPI ethanolamine phosphate transferase 3 subunit O: 114534553.
* (GlcN)1 (Ino(acyl)-P)1 (Man)4 (EtN)2 (P)2 <=> (GlcN)1 (Ino(acyl)-P)1 (Man)4 (EtN)3 (P)3. Phosphatidylethanolamine + G00141 <=> 1,2-Diacyl-sn-glycerol + G00151 (R05924, EC 2.7.-.-). Catalysed by ethanolamine phosphate transferase 2 subunit G: 114521932.
* 2-Polyprenyl-6-methoxyphenol <=> 2-Polyprenyl-6-methoxy-1,4-benzoquinone. 2-Polyprenyl-6-methoxyphenol + Oxygen <=> 2-Polyprenyl-6-methoxy-1,4-benzoquinone + H2O (R08773, EC 1.14.13.-). Catalysed by 4-hydroxy-3-polyprenylbenzoate 5-hydroxylase / 2-methoxy-6-polyprenylphenol 4-hydroxylase: 114522261.
* 2-Polyprenyl-6-methoxy-1,4-benzoquinone <=> 2-Polyprenyl-3-methyl-6-methoxy-1,4-benzoquinone. 2-Polyprenyl-6-methoxy-1,4-benzoquinone + S-Adenosyl-L-methionine <=> 2-Polyprenyl-3-methyl-6-methoxy-1,4-benzoquinone + S-Adenosyl-L-homocysteine (R08774). Catalysed by 2-methoxy-6-polyprenyl-1,4-benzoquinol methylase: 114523610, 114543876.
* 2-Polyprenyl-3-methyl-6-methoxy-1,4-benzoquinone <=> 2-Polyprenyl-3-methyl-5-hydroxy-6-methoxy-1,4-benzoquinone. 2-Polyprenyl-3-methyl-6-methoxy-1,4-benzoquinone + Reduced acceptor + Oxygen <=> 2-Polyprenyl-3-methyl-5-hydroxy-6-methoxy-1,4-benzoquinone + Acceptor + H2O (R08775, EC 1.14.13.-). Catalysed by 3-demethoxyubiquinol 3-hydroxylase: 114519264.
* L-Homocysteine <=> L-Methionine. S-Methyl-L-methionine + L-Homocysteine <=> 2 L-Methionine (R11063, EC 2.1.1.10). Catalysed by homocysteine S-methyltransferase: 114524517.
* UDP-glucose <=> D-Glucose 1-phosphate. UDP-glucose + H2O <=> UMP + D-Glucose 1-phosphate (R00287, EC 3.6.1.9). Catalysed by ectonucleotide pyrophosphatase/phosphodiesterase family member 1/3: 114527256.
* Sucrose <=> D-Glucose + D-Fructose. Sucrose + H2O <=> D-Fructose + D-Glucose (R00801, EC 3.2.1.20). Catalysed by maltase-glucoamylase: 114517589, 114525400; lysosomal alpha-glucosidase: 114527280.
* alpha,alpha-Trehalose <=> D-Glucose. alpha,alpha-Trehalose + H2O <=> 2 D-Glucose (R00010, EC 3.2.1.28). Catalysed by alpha,alpha-trehalase: 114520686, 114538237.
* Cellobiose <=> D-Glucose. Cellobiose + H2O <=> 2 D-Glucose (R00306, EC 3.2.1.21). Catalysed by beta-glucosidase: 114517883.
* Cellulose <=> Cellodextrin. Cellulose + H2O <=> Cellulose + Cellodextrin (R11307, EC 3.2.1.4). Catalysed by endoglucanase: 114526577.
* Cellodextrin <=> Cellobiose. Cellodextrin + (n-2) H2O <=> (n-2) D-Glucose + Cellobiose (R02887, EC 3.2.1.21). Catalysed by beta-glucosidase: 114517883.
* Cellodextrin <=> Cellobiose (R11308, EC 3.2.1.4). Catalysed by endoglucanase: 114526577.
* beta-D-Glucoside <=> D-Glucose. beta-D-Glucoside + H2O <=> D-Glucose + ROH (R03527, EC 3.2.1.21). Catalysed by beta-glucosidase: 114517883.
* UDP-glucuronate <=> D-Glucuronate. UDP-glucuronate + H2O <=> UDP + D-Glucuronate (R08615, EC 2.4.1.17). Catalysed by glucuronosyltransferase: 114520724, 114520725, 114520726, 114520727, 114520728, 114523554, 114537783, 114537784, 114537939, 114537940.
* D-Glucuronolactone <=> D-Glucarate. D-Glucuronolactone + NAD+ + 2 H2O <=> D-Glucarate + NADH + H+ (R02957, EC 1.2.1.3). Catalysed by aldehyde dehydrogenase (NAD+): 114521378, 114521496, 114523193, 114530915; aldehyde dehydrogenase family 9 member A1: 114518896; aldehyde dehydrogenase family 7 member A1: 114529315, 114541012.
* (GlcNAc)3 (Man)3 (Asn)1 <=> (GlcNAc)3 (LFuc)1 (Man)3 (Asn)1. GDP-L-fucose + G00014 <=> GDP + G10770 (R09319, EC 2.4.1.68). Catalysed by glycoprotein 6-alpha-L-fucosyltransferase: 114525603, 114541960.
* (Gal)1 (GlcNAc)3 (LFuc)1 (Man)3 (Asn)1 <=> (Gal)1 (GlcNAc)2 (LFuc)1 (Man)3 (Asn)1. G13057 + H2O <=> N-Acetyl-D-glucosamine + G13058 (R09323, EC 3.2.1.52). Catalysed by hexosaminidase: 114535621, 114540941.
* Indole-3-acetaldehyde <=> Indole-3-acetate. Indole-3-acetaldehyde + NAD+ + H2O <=> Indole-3-acetate + NADH + H+ (R02678, EC 1.2.1.3). Catalysed by aldehyde dehydrogenase (NAD+): 114521378, 114521496, 114523193, 114530915; aldehyde dehydrogenase family 9 member A1: 114518896; aldehyde dehydrogenase family 7 member A1: 114529315, 114541012.
* (Indol-3-yl)acetamide <=> Indole-3-acetate. (Indol-3-yl)acetamide + H2O <=> Indole-3-acetate + Ammonia (R03096, EC 3.5.1.4). Catalysed by amidase: 114526244, 114526245, 114526246.
* Formylanthranilate <=> Anthranilate. Formylanthranilate + H2O <=> Formate + Anthranilate (R00988, EC 3.5.1.9). Catalysed by arylformamidase: 114519045.
* L-Kynurenine <=> 4-(2-Aminophenyl)-2,4-dioxobutanoate. L-Kynurenine + 2-Oxoglutarate <=> 4-(2-Aminophenyl)-2,4-dioxobutanoate + L-Glutamate (R01956, EC 2.6.1.7). Catalysed by kynurenine---oxoglutarate transaminase / cysteine-S-conjugate beta-lyase / glutamine---phenylpyruvate transaminase: 114518840.
* 3-Hydroxyanthranilate <=> Cinnavalininate. 2 3-Hydroxyanthranilate + 4 Oxygen <=> Cinnavalininate + 2 Superoxide + 2 Hydrogen peroxide + 2 H+ (R02670, EC 1.11.1.6). Catalysed by catalase: 114530928.
* Nicotinate D-ribonucleotide <=> Nicotinate. Nicotinate D-ribonucleotide + Diphosphate + ADP + Orthophosphate <=> Nicotinate + 5-Phospho-alpha-D-ribose 1-diphosphate + ATP + H2O + H+ (R01724, EC 6.3.4.21). Catalysed by nicotinate phosphoribosyltransferase: 114527698.
* Nicotinamide <=> 1-Methylnicotinamide. S-Adenosyl-L-methionine + Nicotinamide + H+ <=> S-Adenosyl-L-homocysteine + 1-Methylnicotinamide (R01269, EC 2.1.1.1). Catalysed by nicotinamide N-methyltransferase: 114519231, 114524724, 114524854, 114524967, 114532341, 114532549.
* Nicotinate D-ribonucleotide <=> Deamino-NAD+. Deamino-NAD+ + H2O <=> AMP + Nicotinate D-ribonucleotide (R03004, EC 3.6.1.22, 3.6.1.9). Catalysed by ectonucleotide pyrophosphatase/phosphodiesterase family member 1/3: 114527256; NAD+ diphosphatase: 114522655.
* Nicotinate D-ribonucleotide <=> Nicotinate D-ribonucleoside. Nicotinate D-ribonucleotide + H2O <=> Nicotinate D-ribonucleoside + Orthophosphate (R03346, EC 3.1.3.5). Catalysed by 5'-nucleotidase: 114520250, 114532703, 114533774, 114534822, 114538028; 5'-nucleotidase: 114534371.
* Nicotinate D-ribonucleoside <=> Nicotinate. Nicotinate D-ribonucleoside + Orthophosphate <=> Nicotinate + alpha-D-Ribose 1-phosphate + H+ (R02295, EC 2.4.2.1). Catalysed by purine-nucleoside phosphorylase: 114532716.
* NAD+ <=> Nicotinamide. NAD+ + H2O <=> Nicotinamide + ADP-ribose (R00102, EC 3.2.2.6). Catalysed by ADP-ribosyl cyclase 1: 114519185.
* NAD+ <=> NADP+. ATP + NAD+ <=> ADP + NADP+ (R00104, EC 2.7.1.23). Catalysed by NAD+ kinase: 114518534.
* NAD+ <=> Nicotinamide. NAD+ + Histone N6-acetyl-L-lysine + H2O <=> Nicotinamide + Histone-L-lysine + O-Acetyl-ADP-ribose + H+ (R10633, EC 2.3.1.286). Catalysed by NAD-dependent protein deacetylase sirtuin 1: 114530937; NAD-dependent protein deacetylase sirtuin 2: 114522073; NAD-dependent protein deacetylase/lipoamidase sirtuin 4: 114523636; NAD-dependent protein deacetylase sirtuin 5: 114516668; NAD-dependent protein deacetylase sirtuin 6: 114535077, 114537708; NAD-dependent protein deacetylase sirtuin 7: 114539488, 114541709, 114544100.
* NAD+ <=> Nicotinamide. NAD+ + Protein N6-acetyl-L-lysine + H2O <=> Nicotinamide + Protein lysine + O-Acetyl-ADP-ribose + H+ (R10634, EC 2.3.1.286). Catalysed by NAD-dependent protein deacetylase sirtuin 1: 114530937; NAD-dependent protein deacetylase sirtuin 2: 114522073; NAD-dependent protein deacetylase/lipoamidase sirtuin 4: 114523636; NAD-dependent protein deacetylase sirtuin 5: 114516668; NAD-dependent protein deacetylase sirtuin 6: 114535077, 114537708; NAD-dependent protein deacetylase sirtuin 7: 114539488, 114541709, 114544100.
* NAD+ <=> NADP+. NADPH + NAD+ + H+ <=> NADP+ + NADH + H+ (R13176, EC 7.1.1.1). Catalysed by proton-translocating NAD(P)+ transhydrogenase: 114524688.
* dGDP <=> dGTP. dGTP + Pyruvate <=> dGDP + Phosphoenolpyruvate (R01858, EC 2.7.1.40). Catalysed by pyruvate kinase: 114525246.
* dGDP <=> dGMP. ATP + dGMP <=> ADP + dGDP (R02090, EC 2.7.4.8). Catalysed by guanylate kinase: 114525679.
* dCDP <=> dCMP. ATP + dCMP <=> ADP + dCDP (R01665, EC 2.7.4.14). Catalysed by UMP-CMP kinase: 114525019; UMP-CMP kinase 2, mitochondrial: 114515951, 114517631.
* Links Enzyme N6-(lipoyl)lysine + 4-Methyl-2-oxopentanoate and [Dihydrolipoyllysine-residue (2-methylpropanoyl)transferase] S-(3-methylbutanoyl)dihydrolipoyllysine. 4-Methyl-2-oxopentanoate + Enzyme N6-(lipoyl)lysine <=> [Dihydrolipoyllysine-residue (2-methylpropanoyl)transferase] S-(3-methylbutanoyl)dihydrolipoyllysine + CO2 (R01702, EC 1.2.4.4). Catalysed by 2-oxoisovalerate dehydrogenase E1 component subunit alpha: 114519959; 2-oxoisovalerate dehydrogenase E1 component subunit beta: 114535070.
* L-Arginine <=> N(omega)-Hydroxyarginine. L-Arginine + Oxygen + NADPH + H+ <=> N(omega)-Hydroxyarginine + NADP+ + H2O (R00558, EC 1.14.13.39). Catalysed by nitric-oxide synthase, brain: 114523867, 114524113.
* N(omega)-Hydroxyarginine <=> Nitric oxide. NADPH + 2 N(omega)-Hydroxyarginine + 2 Oxygen + H+ <=> NADP+ + 2 Nitric oxide + 2 L-Citrulline + 2 H2O (R00111, EC 1.14.13.39). Catalysed by nitric-oxide synthase, brain: 114523867, 114524113.
* 4-Guanidinobutanamide <=> 4-Guanidinobutanoate. 4-Guanidinobutanamide + H2O <=> 4-Guanidinobutanoate + Ammonia (R03180, EC 3.5.1.4). Catalysed by amidase: 114526244, 114526245, 114526246.
* 4-Guanidinobutanoate <=> 4-Aminobutanoate. L-Arginine + 4-Aminobutanoate <=> L-Ornithine + 4-Guanidinobutanoate (R01989, EC 2.1.4.1). Catalysed by glycine amidinotransferase: 114525297, 114525311, 114525312.
* 4-Aminobutanoate <=> Homocarnosine. Homocarnosine + H2O <=> 4-Aminobutanoate + L-Histidine (R01992, EC 3.4.13.18). Catalysed by cytosolic nonspecific dipeptidase: 114517120.
* 4-Guanidinobutanoate <=> 4-Aminobutanoate. 4-Guanidinobutanoate + H2O <=> 4-Aminobutanoate + Urea (R01990, EC 3.5.3.7). Catalysed by taurocyamine/4-guanidinobutanoate/3-guanidinopropanoate hydrolase: 114529358.
* D-Arginine <=> 5-Guanidino-2-oxopentanoate. D-Arginine + H2O + Oxygen <=> 5-Guanidino-2-oxopentanoate + Ammonia + Hydrogen peroxide (R02923, EC 1.4.3.3). Catalysed by D-amino-acid oxidase: 114525721, 114531568.
* L-Citrulline <=> L-Arginine. 2 L-Arginine + 4 Oxygen + 3 NADPH + 3 H+ <=> 2 Nitric oxide + 2 L-Citrulline + 3 NADP+ + 4 H2O (R00557, EC 1.14.13.39). Catalysed by nitric-oxide synthase, brain: 114523867, 114524113.
* Pyridoxal phosphate <=> Pyridoxamine phosphate. Pyridoxamine phosphate + H2O + Oxygen <=> Pyridoxal phosphate + Ammonia + Hydrogen peroxide (R00277, EC 1.4.3.5). Catalysed by pyridoxamine 5'-phosphate oxidase: 114517275.
* Pyridoxamine phosphate <=> Pyridoxamine. ATP + Pyridoxamine <=> ADP + Pyridoxamine phosphate (R02493, EC 2.7.1.35). Catalysed by pyridoxine kinase: 114533954.
* Pyridoxamine phosphate <=> Pyridoxamine. Pyridoxamine + Orthophosphate <=> Pyridoxamine phosphate + H2O (R02494, EC 3.1.3.74). Catalysed by pyridoxal phosphate phosphatase PHOSPHO2: 114524566.
* O-Phospho-L-serine <=> L-Cysteine. O-Phospho-L-serine + Hydrogen sulfide <=> L-Cysteine + Orthophosphate (R07274, EC 2.5.1.47). Catalysed by cysteine synthase: 114525835.
* 4-Amino-5-aminomethyl-2-methylpyrimidine <=> 4-Amino-5-hydroxymethyl-2-methylpyrimidine. 4-Amino-5-aminomethyl-2-methylpyrimidine + H2O <=> 4-Amino-5-hydroxymethyl-2-methylpyrimidine + Ammonia (R09993, EC 3.5.99.-). Catalysed by thiamine phosphate phosphatase / amino-HMP aminohydrolase: 114529074.
* Tryptamine <=> Indole-3-acetaldehyde. Tryptamine + H2O + Oxygen <=> Indole-3-acetaldehyde + Ammonia + Hydrogen peroxide (R02173, EC 1.4.3.22, 1.4.3.4). Catalysed by monoamine oxidase: 114524746, 114524747, 114524749, 114529174, 114543544; diamine oxidase: 114527068, 114527069, 114527154, 114527237.
* 11beta-Hydroxyandrost-4-ene-3,17-dione <=> Adrenosterone. 11beta-Hydroxyandrost-4-ene-3,17-dione + NADP+ <=> Adrenosterone + NADPH + H+ (R04758, EC 1.1.1.146). Catalysed by corticosteroid 11-beta-dehydrogenase isozyme 1: 114518992, 114531929.
* Androstenedione <=> 5alpha-Androstane-3,17-dione. 5alpha-Androstane-3,17-dione + NADP+ <=> Androstenedione + NADPH + H+ (R10242, EC 1.3.1.22). Catalysed by 3-oxo-5-alpha-steroid 4-dehydrogenase 3 / polyprenol reductase: 114530317.
* Androsterone <=> Androsterone glucuronide. Androsterone + UDP-glucuronate <=> Androsterone glucuronide + UDP (R02478, EC 2.4.1.17). Catalysed by glucuronosyltransferase: 114520724, 114520725, 114520726, 114520727, 114520728, 114523554, 114537783, 114537784, 114537939, 114537940.
* Estrone <=> Estradiol-17beta. Estradiol-17beta + NAD+ <=> Estrone + NADH + H+ (R02352, EC 1.1.1.62). Catalysed by 17beta-estradiol 17-dehydrogenase / very-long-chain 3-oxoacyl-CoA reductase: 114523027, 114523028, 114537532; 17beta-estradiol 17-dehydrogenase / 3alpha(17beta)-hydroxysteroid dehydrogenase (NAD+) / 3-oxoacyl-[acyl-carrier protein] reductase alpha subunit: 114543107.
* Estriol <=> 16alpha-Hydroxyestrone. Estriol + NAD+ <=> 16alpha-Hydroxyestrone + NADH + H+ (R04681, EC 1.1.1.62). Catalysed by 17beta-estradiol 17-dehydrogenase / very-long-chain 3-oxoacyl-CoA reductase: 114523027, 114523028, 114537532; 17beta-estradiol 17-dehydrogenase / 3alpha(17beta)-hydroxysteroid dehydrogenase (NAD+) / 3-oxoacyl-[acyl-carrier protein] reductase alpha subunit: 114543107.
* Estriol <=> 16alpha-Hydroxyestrone. Estriol + NADP+ <=> 16alpha-Hydroxyestrone + NADPH + H+ (R04682, EC 1.1.1.62). Catalysed by 17beta-estradiol 17-dehydrogenase / very-long-chain 3-oxoacyl-CoA reductase: 114523027, 114523028, 114537532; 17beta-estradiol 17-dehydrogenase / 3alpha(17beta)-hydroxysteroid dehydrogenase (NAD+) / 3-oxoacyl-[acyl-carrier protein] reductase alpha subunit: 114543107.
* Estrone <=> Estradiol-17beta. Estradiol-17beta + NADP+ <=> Estrone + NADPH + H+ (R02353, EC 1.1.1.62). Catalysed by 17beta-estradiol 17-dehydrogenase / very-long-chain 3-oxoacyl-CoA reductase: 114523027, 114523028, 114537532; 17beta-estradiol 17-dehydrogenase / 3alpha(17beta)-hydroxysteroid dehydrogenase (NAD+) / 3-oxoacyl-[acyl-carrier protein] reductase alpha subunit: 114543107.
* Thymine <=> Thymidine. Thymidine + Orthophosphate <=> Thymine + 2-Deoxy-D-ribose 1-phosphate (R01570, EC 2.4.2.4). Catalysed by thymidine phosphorylase: 114531008.
* Thymidine <=> dTMP. ATP + Thymidine <=> ADP + dTMP (R01567, EC 2.7.1.21). Catalysed by thymidine kinase: 114516406, 114519657.
* dTMP <=> dTDP. dTDP + H2O <=> dTMP + Orthophosphate (R02092, EC 3.6.1.5). Catalysed by apyrase: 114516040.
* dTDP <=> dTTP. dTTP + H2O <=> dTDP + Orthophosphate (R02095, EC 3.6.1.5). Catalysed by apyrase: 114516040.
* dTTP <=> dTMP. dTTP + H2O <=> dTMP + Diphosphate (R11323, EC 3.6.1.9). Catalysed by ectonucleotide pyrophosphatase/phosphodiesterase family member 1/3: 114527256.
* Thymidine <=> dTMP. dTMP + H2O <=> Thymidine + Orthophosphate (R01569, EC 3.1.3.5, 3.1.3.89). Catalysed by 5'-nucleotidase: 114520250, 114532703, 114533774, 114534822, 114538028; 5'-deoxynucleotidase: 114525158; 5'-nucleotidase: 114534371.
* Biotin <=> Biotinyl-5'-AMP. ATP + Biotin <=> Diphosphate + Biotinyl-5'-AMP (R01074, EC 6.3.4.10, 6.3.4.11, 6.3.4.15, 6.3.4.9). Catalysed by biotin---protein ligase: 114537726.
* Biotinyl-5'-AMP <=> Holo-[carboxylase]. Biotinyl-5'-AMP + Apo-[carboxylase] <=> AMP + Holo-[carboxylase] (R05145, EC 6.3.4.10, 6.3.4.11, 6.3.4.15, 6.3.4.9). Catalysed by biotin---protein ligase: 114537726.
* HCO3- <=> CO2. HCO3- + H+ <=> CO2 + H2O (R10092, EC 4.2.1.1). Catalysed by carbonic anhydrase: 114522341, 114523532, 114523533, 114523639, 114523773, 114524927, 114536740.
* Starch <=> alpha-D-Glucose. Starch + H2O <=> D-Glucose + Starch (R01790, EC 3.2.1.3). Catalysed by maltase-glucoamylase: 114517589, 114525400.
* Maltose <=> D-Glucose. Maltose + H2O <=> 2 D-Glucose (R00028, EC 3.2.1.20). Catalysed by maltase-glucoamylase: 114517589, 114525400; lysosomal alpha-glucosidase: 114527280.
* S-Adenosyl-L-homocysteine <=> S-Adenosyl-L-methionine. S-Adenosyl-L-methionine + Glycine <=> S-Adenosyl-L-homocysteine + Sarcosine (R00367, EC 2.1.1.20). Catalysed by glycine N-methyltransferase: 114520307.
* 6-Pyruvoyltetrahydropterin <=> 6-Lactoyl-5,6,7,8-tetrahydropterin. 6-Lactoyl-5,6,7,8-tetrahydropterin + NADP+ <=> 6-Pyruvoyltetrahydropterin + NADPH + H+ (R04285, EC 1.1.1.184). Catalysed by carbonyl reductase 1: 114523105.
* 6-Lactoyl-5,6,7,8-tetrahydropterin <=> Tetrahydrobiopterin. Tetrahydrobiopterin + NADP+ <=> 6-Lactoyl-5,6,7,8-tetrahydropterin + NADPH + H+ (R01813, EC 1.1.1.153). Catalysed by sepiapterin reductase: 114528637.
* Tetrahydrobiopterin <=> Dihydrobiopterin. Dihydrobiopterin + NADH + H+ <=> Tetrahydrobiopterin + NAD+ (R01793, EC 1.5.1.34). Catalysed by dihydropteridine reductase: 114515977.
* 7,8-Dihydrobiopterin <=> Sepiapterin. 7,8-Dihydrobiopterin + NADP+ <=> Sepiapterin + NADPH + H+ (R02975, EC 1.1.1.153, 1.1.1.184). Catalysed by sepiapterin reductase: 114528637; carbonyl reductase 1: 114523105.
* Tetrahydrobiopterin <=> Dihydrobiopterin. Dihydrobiopterin + NADPH + H+ <=> Tetrahydrobiopterin + NADP+ (R01794, EC 1.5.1.34). Catalysed by dihydropteridine reductase: 114515977.
* Tetrahydrobiopterin <=> 4a-Hydroxytetrahydrobiopterin. L-Phenylalanine + Tetrahydrobiopterin + Oxygen <=> L-Tyrosine + 4a-Hydroxytetrahydrobiopterin (R07211, EC 1.14.16.1). Catalysed by phenylalanine-4-hydroxylase: 114520920.
* 4a-Hydroxytetrahydrobiopterin <=> Dihydrobiopterin. 4a-Hydroxytetrahydrobiopterin <=> Dihydrobiopterin + H2O (R04734, EC 4.2.1.96). Catalysed by 4a-hydroxytetrahydrobiopterin dehydratase: 114524778.
* 6-(1'-Hydroxy-2'-oxopropyl)-tetrahydropterin <=> 6-Pyruvoyltetrahydropterin. 6-(1'-Hydroxy-2'-oxopropyl)-tetrahydropterin + NADP+ <=> 6-Pyruvoyltetrahydropterin + NADPH + H+ (R11763, EC 1.1.1.153). Catalysed by sepiapterin reductase: 114528637.
* Tetrahydrobiopterin <=> 7,8-Dihydrobiopterin. Tetrahydrobiopterin + NADP+ <=> 7,8-Dihydrobiopterin + NADPH + H+ (R11765, EC 1.5.1.3). Catalysed by dihydrofolate reductase: 114525450.
* Naringenin <=> Naringenin 7-O-beta-D-glucoside. Naringenin 7-O-beta-D-glucoside + H2O <=> Naringenin + beta-D-Glucose (R13081, EC 3.2.1.21). Catalysed by beta-glucosidase: 114517883.
* N-Acetylneuraminate <=> N-Acetyl-D-mannosamine. N-Acetylneuraminate <=> N-Acetyl-D-mannosamine + Pyruvate (R01811, EC 4.1.3.3). Catalysed by N-acetylneuraminate lyase: 114535054.
* Tyramine <=> 4-Hydroxyphenylacetaldehyde. Tyramine + H2O + Oxygen <=> 4-Hydroxyphenylacetaldehyde + Ammonia + Hydrogen peroxide (R02382, EC 1.4.3.4). Catalysed by monoamine oxidase: 114524746, 114524747, 114524749, 114529174, 114543544.
* Very-long-chain acyl-CoA <=> Very-long-chain trans-2,3-dehydroacyl-CoA. Very-long-chain acyl-CoA + NADP+ <=> Very-long-chain trans-2,3-dehydroacyl-CoA + NADPH + H+ (R10828, EC 1.3.1.93). Catalysed by very-long-chain enoyl-CoA reductase: 114526317.
* (S)-4-Hydroxymandelonitrile <=> Dhurrin. Dhurrin + H2O <=> (S)-4-Hydroxymandelonitrile + beta-D-Glucose (R10035, EC 3.2.1.21). Catalysed by beta-glucosidase: 114517883.
* Sphinganine <=> Sphinganine 1-phosphate. ATP + Sphinganine <=> ADP + Sphinganine 1-phosphate (R02976, EC 2.7.1.91). Catalysed by sphingosine kinase: 114519611.
* Sphinganine 1-phosphate <=> Ethanolamine phosphate. Sphinganine 1-phosphate <=> Ethanolamine phosphate + Hexadecanal (R02464, EC 4.1.2.27). Catalysed by sphinganine-1-phosphate aldolase: 114525496, 114537793, 114537948.
* Ethanolamine phosphate <=> Acetaldehyde. Ethanolamine phosphate + H2O <=> Acetaldehyde + Ammonia + Orthophosphate (R00748, EC 4.2.3.2). Catalysed by ethanolamine-phosphate phospho-lyase: 114537750, 114537751, 114537944.
* Sphinganine <=> Dihydroceramide. Dihydroceramide + H2O <=> Fatty acid + Sphinganine (R06518, EC 3.5.1.23). Catalysed by dihydroceramidase: 114528196; acid ceramidase: 114524486, 114524487.
* Sphinganine <=> Sphinganine 1-phosphate. Sphinganine 1-phosphate + H2O <=> Sphinganine + Orthophosphate (R06520, EC 3.1.3.4). Catalysed by phospholipid phosphatase: 114517111; sphingosine-1-phosphate phosphatase 1: 114522262.
* Phytosphingosine <=> Phytoceramide. Phytoceramide + H2O <=> Fatty acid + Phytosphingosine (R06528, EC 3.5.1.23). Catalysed by acid ceramidase: 114524486, 114524487.
* N-Acylsphingosine <=> Ceramide 1-phosphate. ATP + N-Acylsphingosine <=> ADP + Ceramide 1-phosphate (R01495, EC 2.7.1.138). Catalysed by ceramide kinase: 114521793.
* N-Acylsphingosine <=> Sphingosine. Acyl-CoA + Sphingosine <=> CoA + N-Acylsphingosine (R01496, EC 2.3.1.291, 2.3.1.299). Catalysed by sphingoid base N-stearoyltransferase: 114522828; sphingoid base N-palmitoyltransferase: 114517562, 114522109.
* Sphingosine <=> Sphingosine 1-phosphate. Sphingosine 1-phosphate + H2O <=> Sphingosine + Orthophosphate (R06521, EC 3.1.3.4). Catalysed by phospholipid phosphatase: 114517111; sphingosine-1-phosphate phosphatase 1: 114522262.
* N-Acylsphingosine <=> Glucosylceramide. Glucosylceramide + H2O <=> D-Glucose + N-Acylsphingosine (R01498, EC 3.2.1.45). Catalysed by glucosylceramidase: 114534451; non-lysosomal glucosylceramidase: 114526284, 114526285, 114539564, 114539673.
* N-Acylsphingosine <=> Sphingomyelin. Sphingomyelin + H2O <=> N-Acylsphingosine + Choline phosphate (R02541, EC 3.1.4.12). Catalysed by sphingomyelin phosphodiesterase: 114520293; sphingomyelin phosphodiesterase 2: 114521090, 114532824.
* N-Acylsphingosine <=> Ceramide 1-phosphate. Ceramide 1-phosphate + H2O <=> N-Acylsphingosine + Orthophosphate (R06522, EC 3.1.3.4). Catalysed by phospholipid phosphatase: 114517111; sphingosine-1-phosphate phosphatase 1: 114522262.
* S-(Hydroxymethyl)glutathione <=> S-Formylglutathione. S-(Hydroxymethyl)glutathione + NAD+ <=> S-Formylglutathione + NADH + H+ (R06983, EC 1.1.1.284). Catalysed by S-(hydroxymethyl)glutathione dehydrogenase / alcohol dehydrogenase: 114525223.
* S-Formylglutathione <=> Formate. S-Formylglutathione + H2O <=> Formate + Glutathione (R00527, EC 3.1.2.12). Catalysed by S-formylglutathione hydrolase: 114528069.
* (GlcNAc)2 (Man)5 (Asn)1 <=> (GlcNAc)3 (Man)5 (Asn)1. UDP-N-acetyl-D-glucosamine + G00012 <=> UDP + G00013 (R05983, EC 2.4.1.101). Catalysed by alpha-1,3-mannosyl-glycoprotein beta-1,2-N-acetylglucosaminyltransferase: 114525704.
* (GalNAc)2 (GlcA)1 (S)2 <=> DWA-2. G12336 + H2O <=> DWA-2 + N-Acetylgalactosamine 4-sulfate (R07825, EC 3.2.1.35). Catalysed by hyaluronoglucosaminidase: 114518013.
* Molybdoenzyme molybdenum cofactor <=> Thio-molybdenum cofactor. Molybdoenzyme molybdenum cofactor + L-Cysteine + Reduced acceptor + H+ <=> Thio-molybdenum cofactor + L-Alanine + H2O + Acceptor (R11583, EC 2.8.1.9). Catalysed by molybdenum cofactor sulfurtransferase: 114533918.
* Dopamine <=> 3,4-Dihydroxyphenylacetaldehyde. Dopamine + H2O + Oxygen <=> 3,4-Dihydroxyphenylacetaldehyde + Ammonia + Hydrogen peroxide (R04300, EC 1.4.3.4). Catalysed by monoamine oxidase: 114524746, 114524747, 114524749, 114529174, 114543544.
* 3-Methoxytyramine <=> 3-Methoxy-4-hydroxyphenylacetaldehyde. 3-Methoxytyramine + H2O + Oxygen <=> 3-Methoxy-4-hydroxyphenylacetaldehyde + Hydrogen peroxide + Ammonia (R04890, EC 1.4.3.4). Catalysed by monoamine oxidase: 114524746, 114524747, 114524749, 114529174, 114543544.
* 5-Oxoproline <=> L-Glutamate. ATP + 5-Oxoproline + 2 H2O <=> ADP + Orthophosphate + L-Glutamate (R00251, EC 3.5.2.9). Catalysed by 5-oxoprolinase (ATP-hydrolysing): 114517075, 114542616.
* Propanoate <=> Propanoyl-CoA. ATP + Propanoate + CoA <=> AMP + Diphosphate + Propanoyl-CoA (R00925, EC 6.2.1.1, 6.2.1.17). Catalysed by acetyl-CoA synthetase: 114528798, 114528799, 114528800, 114532547; propionyl-CoA synthetase: 114533230.
* D-Tagatose 6-phosphate <=> D-Tagatose 1,6-bisphosphate. D-Tagatose 6-phosphate + ATP <=> D-Tagatose 1,6-bisphosphate + ADP (R03236, EC 2.7.1.11). Catalysed by 6-phosphofructokinase 1: 114528522.
* D-Tagatose 6-phosphate <=> D-Tagatose 1,6-bisphosphate. CTP + D-Tagatose 6-phosphate <=> CDP + D-Tagatose 1,6-bisphosphate (R03237, EC 2.7.1.11). Catalysed by 6-phosphofructokinase 1: 114528522.
* D-Tagatose 6-phosphate <=> D-Tagatose 1,6-bisphosphate. UTP + D-Tagatose 6-phosphate <=> UDP + D-Tagatose 1,6-bisphosphate (R03238, EC 2.7.1.11). Catalysed by 6-phosphofructokinase 1: 114528522.
* D-Tagatose 6-phosphate <=> D-Tagatose 1,6-bisphosphate. ITP + D-Tagatose 6-phosphate <=> IDP + D-Tagatose 1,6-bisphosphate (R03239, EC 2.7.1.11). Catalysed by 6-phosphofructokinase 1: 114528522.
* D-myo-Inositol 1,4,5-trisphosphate <=> 1D-myo-Inositol 1,4-bisphosphate. D-myo-Inositol 1,4,5-trisphosphate + H2O <=> 1D-myo-Inositol 1,4-bisphosphate + Orthophosphate (R03394, EC 3.1.3.56). Catalysed by inositol polyphosphate 5-phosphatase INPP5A: 114516296.
* myo-Inositol 4-phosphate <=> myo-Inositol. myo-Inositol 4-phosphate + H2O <=> myo-Inositol + Orthophosphate (R01186, EC 3.1.3.25). Catalysed by myo-inositol-1(or 4)-monophosphatase: 114516945.
* D-myo-Inositol 1,4,5-trisphosphate <=> 1D-myo-Inositol 1,3,4,5-tetrakisphosphate. 1D-myo-Inositol 1,3,4,5-tetrakisphosphate + H2O <=> D-myo-Inositol 1,4,5-trisphosphate + Orthophosphate (R03434, EC 3.1.3.62). Catalysed by multiple inositol-polyphosphate phosphatase / 2,3-bisphosphoglycerate 3-phosphatase: 114522237, 114523690, 114528286, 114536854.
* 1D-myo-Inositol 1,3,4,5-tetrakisphosphate <=> 1D-myo-Inositol 1,3,4-trisphosphate. ATP + 1D-myo-Inositol 1,3,4-trisphosphate <=> ADP + 1D-myo-Inositol 1,3,4,5-tetrakisphosphate (R03428, EC 2.7.1.159). Catalysed by inositol-1,3,4-trisphosphate 5/6-kinase / inositol-tetrakisphosphate 1-kinase: 114520227, 114536682.
* D-myo-Inositol 1,4,5-trisphosphate <=> 1D-myo-Inositol 1,4,5,6-tetrakisphosphate. ATP + D-myo-Inositol 1,4,5-trisphosphate <=> ADP + 1D-myo-Inositol 1,4,5,6-tetrakisphosphate (R05800, EC 2.7.1.151). Catalysed by inositol-polyphosphate multikinase: 114528564.

Name of this pathway: Metabolic pathways - Dendronephthya gigantea (soft corals)
KEGG pathway dgt01100
